# Steroid degradation - Alteromonas macleodii ATCC 27126
KEGG pathway amac00984
Organism: Alteromonas macleodii ATCC 27126 (Prokaryotes > Bacteria > other Gammaproteobacteria > Alteromonas)
Projected from a reference pathway through KEGG orthologs, so not all of it need apply to this organism.
Class: Metabolism > Xenobiotics biodegradation and metabolism

Reactions
  3-[(3aS,4S,5R,7aS)-5-Hydroxy-7a-methyl-1-oxooctahydro-1H-inden-4-yl]-3-oxopropanoyl-CoA => Acetyl-CoA + (3aS,4S,5R,7aS)-5-Hydroxy-7a-methyl-1-oxooctahydro-1H-indene-4-carboxyl-CoA. 3-[(3aS,4S,5R,7aS)-5-Hydroxy-7a-methyl-1-oxooctahydro-1H-inden-4-yl]-3-oxopropanoyl-CoA + CoA <=> (3aS,4S,5R,7aS)-5-Hydroxy-7a-methyl-1-oxooctahydro-1H-indene-4-carboxyl-CoA + Acetyl-CoA (R13479, EC 2.3.1.16). Catalysed by acetyl-CoA acyltransferase: fadA (MASE_02310), fadI (MASE_05795), MASE_08000.
  9-Carboxy-6-methyl-3,7-dioxononanoyl-CoA => Acetyl-CoA + 7-Carboxy-4-methyl-5-oxoheptanoyl-CoA. 9-Carboxy-6-methyl-3,7-dioxononanoyl-CoA + CoA <=> 7-Carboxy-4-methyl-5-oxoheptanoyl-CoA + Acetyl-CoA (R13483, EC 2.3.1.16). Catalysed by acetyl-CoA acyltransferase: fadA, fadI, MASE_08000.
  3,24-Dioxocholest-4-en-26-oyl-CoA => Propanoyl-CoA + 3-Oxochol-4-en-24-oyl-CoA. 3,24-Dioxocholest-4-en-26-oyl-CoA + CoA <=> 3-Oxochol-4-en-24-oyl-CoA + Propanoyl-CoA (R13467, EC 2.3.1.16). Catalysed by acetyl-CoA acyltransferase: fadA, fadI, MASE_08000.
  3,22-Dioxochol-4-en-24-oyl-CoA => Acetyl-CoA + 3-Oxopregnene-20-carboxyl-CoA. 3,22-Dioxochol-4-en-24-oyl-CoA + CoA <=> 3-Oxopregnene-20-carboxyl-CoA + Acetyl-CoA (R13471, EC 2.3.1.16). Catalysed by acetyl-CoA acyltransferase: fadA, fadI, MASE_08000.
